A KEGG organism pathway
Organism: Acidaminococcus intestini (Prokaryotes > Bacteria > other Bacillota > Acidaminococcus)
The steps and any description are KEGG's general ones. This genome's genes are matched to them by orthology.

## Reaction sequence 1 (genes listed for only part of it)
1) IMP => Xanthosine 5'-phosphate. IMP + NAD+ + H2O <=> Xanthosine 5'-phosphate + NADH + H+ (R01130, EC 1.1.1.205). Catalysed by IMP dehydrogenase: guaB (Acin_1075).
2) Xanthosine 5'-phosphate => GMP. ATP + Xanthosine 5'-phosphate + Ammonia <=> AMP + Diphosphate + GMP (R01230, EC 6.3.5.2). Catalysed by GMP synthase (glutamine-hydrolysing): guaA (Acin_1449). Alternatively: ATP + Xanthosine 5'-phosphate + L-Glutamine + H2O <=> AMP + Diphosphate + GMP + L-Glutamate (R01231, EC 6.3.5.2). Catalysed by GMP synthase (glutamine-hydrolysing): guaA.
3) GMP <=> GDP. ATP + GMP <=> ADP + GDP (R00332, EC 2.7.4.8). Catalysed by guanylate kinase: gmk (Acin_1506).
4) GDP <=> GTP. Reaction R00330. No gene is listed for this step.

## Reaction sequence 2 (genes listed for only part of it)
1) ADP => dADP. dADP + Thioredoxin disulfide + H2O <=> Thioredoxin + ADP (R02017, EC 1.17.4.1). Catalysed by ribonucleoside-diphosphate reductase alpha chain: nrdA (Acin_0064), nrdA (Acin_2064); ribonucleoside-diphosphate reductase beta chain: nrdB (Acin_2063).
2) dADP <=> dATP. Reaction R01137. No gene is listed for this step.
3) New starting compound: GDP => dGDP. dGDP + Thioredoxin disulfide + H2O <=> GDP + Thioredoxin (R02019, EC 1.17.4.1). Catalysed by ribonucleoside-diphosphate reductase alpha chain: nrdA; ribonucleoside-diphosphate reductase beta chain: nrdB.
4) dGDP <=> dGTP. Reaction R01857. No gene is listed for this step.
5) New starting compound: CDP => dCDP. dCDP + Thioredoxin disulfide + H2O <=> Thioredoxin + CDP (R02024, EC 1.17.4.1). Catalysed by ribonucleoside-diphosphate reductase alpha chain: nrdA; ribonucleoside-diphosphate reductase beta chain: nrdB.
6) dCDP <=> dCTP. Reaction R02326. No gene is listed for this step.
7) New starting compound: UDP <=> dUDP. dUDP + Thioredoxin disulfide + H2O <=> Thioredoxin + UDP (R02018, EC 1.17.4.1). Catalysed by ribonucleoside-diphosphate reductase alpha chain: nrdA; ribonucleoside-diphosphate reductase beta chain: nrdB.
8) dUDP <=> dUTP. Reaction R02331. No gene is listed for this step.

## Reaction sequence 3 (genes listed for only part of it)
1) UDP <=> dUDP. Reaction R02018 (nrdA, nrdB), as in step 7 of reaction sequence 2.
2) dUDP <=> dUTP. Reaction R02331. No gene is listed for this step.
3) dUTP => dUMP. dUTP + H2O <=> dUMP + Diphosphate (R02100, EC 3.6.1.23). Catalysed by dUTP diphosphatase: dut (Acin_1126), dut (Acin_1848).
4) dUMP => dTMP. 5,10-Methylenetetrahydrofolate + dUMP + NADPH + H+ <=> Tetrahydrofolate + dTMP + NADP+ (R06613, EC 2.1.1.148). Catalysed by thymidylate synthase (FAD): thyX (Acin_0961).
5) dTMP => dTDP. ATP + dTMP <=> ADP + dTDP (R02094, EC 2.7.4.9). Catalysed by dTMP kinase: tmk (Acin_1030).
6) dTDP <=> dTTP. Reaction R02093. No gene is listed for this step.

## Reaction sequence 4 (genes listed for only part of it)
1) AMP => IMP. Reaction R00181. No gene is listed for this step.
2) IMP => Inosine. IMP + H2O <=> Inosine + Orthophosphate (R01126, EC 3.1.3.5). Catalysed by 5'-nucleotidase: Acin_1489.
3) From the substrate of step 1: AMP => Adenosine. AMP + H2O <=> Adenosine + Orthophosphate (R00183, EC 3.1.3.5). Catalysed by 5'-nucleotidase: Acin_1489.
4) Adenosine => Inosine. Adenosine + H2O <=> Inosine + Ammonia (R01560, EC 3.5.4.4). Catalysed by purine-nucleoside/S-methyl-5'-thioadenosine phosphorylase / adenosine deaminase: Acin_0853.
5) Inosine <=> Hypoxanthine. Inosine + Orthophosphate <=> Hypoxanthine + alpha-D-Ribose 1-phosphate (R01863, EC 2.4.2.1). Catalysed by purine-nucleoside/S-methyl-5'-thioadenosine phosphorylase / adenosine deaminase: Acin_0853.
6) Hypoxanthine => Xanthine. Reaction R01768 or R01769. No gene is listed for this step.
7) Xanthine => Urate. Reaction R02103 or R02107. No gene is listed for this step.

## Reaction sequence 5 (genes listed for only part of it)
1) IMP => N6-(1,2-Dicarboxyethyl)-AMP. GTP + IMP + L-Aspartate <=> GDP + Orthophosphate + N6-(1,2-Dicarboxyethyl)-AMP (R01135, EC 6.3.4.4). Catalysed by adenylosuccinate synthase: purA (Acin_2410).
2) N6-(1,2-Dicarboxyethyl)-AMP => AMP. N6-(1,2-Dicarboxyethyl)-AMP <=> Fumarate + AMP (R01083, EC 4.3.2.2). Catalysed by adenylosuccinate lyase: purB (Acin_2411).
3) AMP <=> ADP. ATP + AMP <=> 2 ADP (R00127, EC 2.7.4.3). Catalysed by adenylate kinase: adk (Acin_2317).
4) ADP <=> ATP. Reaction R00331. No gene is listed for this step.

## Reaction sequence 6 (genes listed for only part of it)
1) UMP <=> UDP. ATP + UMP <=> ADP + UDP (R00158, EC 2.7.4.22). Catalysed by uridylate kinase: pyrH (Acin_1612).
2) UDP <=> UTP. Reaction R00156. No gene is listed for this step.
3) UTP => CTP. ATP + UTP + Ammonia <=> ADP + Orthophosphate + CTP (R00571, EC 6.3.4.2). Catalysed by CTP synthase: pyrG (Acin_0780). Alternatively: ATP + UTP + L-Glutamine + H2O <=> ADP + Orthophosphate + CTP + L-Glutamate (R00573, EC 6.3.4.2). Catalysed by CTP synthase: pyrG.
4) CTP <=> CDP. Reaction R00570. No gene is listed for this step.

## Reaction sequence 7 (genes listed for only part of it)
1) GMP => Guanosine. GMP + H2O <=> Guanosine + Orthophosphate (R01227, EC 3.1.3.5). Catalysed by 5'-nucleotidase: Acin_1489.
2) Guanosine <=> Guanine. Guanosine + Orthophosphate <=> Guanine + alpha-D-Ribose 1-phosphate (R02147, EC 2.4.2.1). Catalysed by purine-nucleoside/S-methyl-5'-thioadenosine phosphorylase / adenosine deaminase: Acin_0853.
3) Guanine => Xanthine. Reaction R01676. No gene is listed for this step.
4) Xanthine => Urate. Reaction R02103 or R02107. No gene is listed for this step.

## Further reactions
* Hypoxanthine => IMP. IMP + Diphosphate <=> Hypoxanthine + 5-Phospho-alpha-D-ribose 1-diphosphate (R01132, EC 2.4.2.8). Catalysed by hypoxanthine phosphoribosyltransferase: hpt (Acin_0790).
* dGMP => Deoxyguanosine. dGMP + H2O <=> Deoxyguanosine + Orthophosphate (R01968, EC 3.1.3.5). Catalysed by 5'-nucleotidase: Acin_1489.
* Guanine => GMP. GMP + Diphosphate <=> Guanine + 5-Phospho-alpha-D-ribose 1-diphosphate (R01229, EC 2.4.2.22, 2.4.2.8). Catalysed by hypoxanthine phosphoribosyltransferase: hpt; xanthine phosphoribosyltransferase: xpt (Acin_2461).
* dGMP <=> dGDP. ATP + dGMP <=> ADP + dGDP (R02090, EC 2.7.4.8). Catalysed by guanylate kinase: gmk.
* Uracil => UMP. UMP + Diphosphate <=> Uracil + 5-Phospho-alpha-D-ribose 1-diphosphate (R00966, EC 2.4.2.9). Catalysed by uracil phosphoribosyltransferase: upp (Acin_0555); pyrimidine operon attenuation protein / uracil phosphoribosyltransferase: pyrR (Acin_0651).
* UMP => Uridine. UMP + H2O <=> Uridine + Orthophosphate (R00963, EC 3.1.3.5). Catalysed by 5'-nucleotidase: Acin_1489.
* Uridine => UMP. ATP + Uridine <=> ADP + UMP (R00964, EC 2.7.1.48). Catalysed by uridine kinase: udk (Acin_0413).
* Uridine => UMP. GTP + Uridine <=> GDP + UMP (R00968, EC 2.7.1.48). Catalysed by uridine kinase: udk.
* Uridine <=> Uracil. Uridine + Orthophosphate <=> Uracil + alpha-D-Ribose 1-phosphate (R01876, EC 2.4.2.3). Catalysed by uridine phosphorylase: udp (Acin_0371).
* CMP => Cytidine. CMP + H2O <=> Cytidine + Orthophosphate (R00511, EC 3.1.3.5). Catalysed by 5'-nucleotidase: Acin_1489.
* Cytidine => CMP. ATP + Cytidine <=> ADP + CMP (R00513, EC 2.7.1.48). Catalysed by uridine kinase: udk.
* CMP <=> CDP. ATP + CMP <=> ADP + CDP (R00512, EC 2.7.4.25). Catalysed by CMP/dCMP kinase: cmk (Acin_1170).
* Cytidine => CMP. GTP + Cytidine <=> GDP + CMP (R00517, EC 2.7.1.48). Catalysed by uridine kinase: udk.
* Cytidine => Uridine. Cytidine + H2O <=> Uridine + Ammonia (R01878, EC 3.5.4.5). Catalysed by cytidine deaminase: cdd (Acin_0515).
* dCMP => dUMP. dCMP + H2O <=> dUMP + Ammonia (R01663, EC 3.5.4.12). Catalysed by dCMP deaminase: comEB (Acin_0556).
* dUMP => dUDP. ATP + dUMP <=> ADP + dUDP (R02098, EC 2.7.4.9). Catalysed by dTMP kinase: tmk.
* dUMP => Deoxyuridine. dUMP + H2O <=> Deoxyuridine + Orthophosphate (R02102, EC 3.1.3.5). Catalysed by 5'-nucleotidase: Acin_1489.
* dCMP => Deoxycytidine. dCMP + H2O <=> Deoxycytidine + Orthophosphate (R01664, EC 3.1.3.5). Catalysed by 5'-nucleotidase: Acin_1489.
* dCMP <=> dCDP. ATP + dCMP <=> ADP + dCDP (R01665, EC 2.7.4.25). Catalysed by CMP/dCMP kinase: cmk.
* Deoxycytidine => Deoxyuridine. Deoxycytidine + H2O <=> Deoxyuridine + Ammonia (R02485, EC 3.5.4.5). Catalysed by cytidine deaminase: cdd.
* dTMP => Thymidine. dTMP + H2O <=> Thymidine + Orthophosphate (R01569, EC 3.1.3.5). Catalysed by 5'-nucleotidase: Acin_1489.
* dTTP => dTMP. dTTP + H2O <=> dTMP + Diphosphate (R11323, EC 3.6.1.9, 3.6.1.-). Catalysed by nucleoside triphosphate diphosphatase: mazG (Acin_0784); nucleoside triphosphate pyrophosphatase: Acin_0304.
* Adenosine <=> Adenine. Adenosine + Orthophosphate <=> Adenine + alpha-D-Ribose 1-phosphate (R01561, EC 2.4.2.1). Catalysed by purine-nucleoside/S-methyl-5'-thioadenosine phosphorylase / adenosine deaminase: Acin_0853.
* Xanthine => Xanthosine 5'-phosphate. Xanthosine 5'-phosphate + Diphosphate <=> Xanthine + 5-Phospho-alpha-D-ribose 1-diphosphate (R02142, EC 2.4.2.22, 2.4.2.8). Catalysed by hypoxanthine phosphoribosyltransferase: hpt; xanthine phosphoribosyltransferase: xpt.
* Xanthosine 5'-phosphate => Xanthosine. Xanthosine 5'-phosphate + H2O <=> Xanthosine + Orthophosphate (R02719, EC 3.1.3.5). Catalysed by 5'-nucleotidase: Acin_1489.
* ATP => AMP. ATP + H2O <=> AMP + Diphosphate (R00087, EC 3.6.1.9). Catalysed by nucleoside triphosphate diphosphatase: mazG.
* ATP => dATP. ATP + Formate <=> dATP + CO2 + H2O (R11634, EC 1.1.98.6). Catalysed by ribonucleoside-triphosphate reductase (formate): nrdD (Acin_0322).
* GTP => GMP. GTP + H2O <=> GMP + Diphosphate (R00426, EC 3.6.1.9). Catalysed by nucleoside triphosphate diphosphatase: mazG.
* GTP => dGTP. GTP + Formate <=> dGTP + CO2 + H2O (R11633, EC 1.1.98.6). Catalysed by ribonucleoside-triphosphate reductase (formate): nrdD.
* UTP => UMP. UTP + H2O <=> UMP + Diphosphate (R00662, EC 3.6.1.9, 3.6.1.-). Catalysed by nucleoside triphosphate diphosphatase: mazG; nucleoside triphosphate pyrophosphatase: Acin_0304.
* UTP => dUTP. UTP + Formate <=> dUTP + CO2 + H2O (R11635, EC 1.1.98.6). Catalysed by ribonucleoside-triphosphate reductase (formate): nrdD.
* CTP => CMP. CTP + H2O <=> CMP + Diphosphate (R00515, EC 3.6.1.9, 3.6.1.-). Catalysed by nucleoside triphosphate diphosphatase: mazG; nucleoside triphosphate pyrophosphatase: Acin_0304.
* CTP => dCTP. CTP + Formate <=> dCTP + CO2 + H2O (R11636, EC 1.1.98.6). Catalysed by ribonucleoside-triphosphate reductase (formate): nrdD.
* XTP => Xanthosine 5'-phosphate. XTP + H2O <=> Xanthosine 5'-phosphate + Diphosphate (R02720, EC 3.6.1.66). Catalysed by XTP/dITP diphosphohydrolase: Acin_1701.
* dITP => 2'-Deoxyinosine 5'-phosphate. dITP + H2O <=> 2'-Deoxyinosine 5'-phosphate + Diphosphate (R03531, EC 3.6.1.66). Catalysed by XTP/dITP diphosphohydrolase: Acin_1701.
* 2'-Deoxyinosine 5'-phosphate => Deoxyinosine. 2'-Deoxyinosine 5'-phosphate + H2O <=> Deoxyinosine + Orthophosphate (R12958, EC 3.1.3.5). Catalysed by 5'-nucleotidase: Acin_1489.
* dAMP <=> dADP. ATP + dAMP <=> ADP + dADP (R01547, EC 2.7.4.3). Catalysed by adenylate kinase: adk.
* dAMP => Deoxyadenosine. dAMP + H2O <=> Deoxyadenosine + Orthophosphate (R02088, EC 3.1.3.5). Catalysed by 5'-nucleotidase: Acin_1489.

Name of this pathway: Nucleotide metabolism - Acidaminococcus intestini
KEGG pathway ain01232
Class: Pathway map
